One subsystem of iAPECO1_1312 (pascalaldo/bigg_models_data), a genome-scale metabolic model of an organism or community that the file does not name: 37 reactions and 28 genes.

- H2O + two disacharide linked murein units, tripeptide crosslinked tetrapeptide (A2pm->D-ala) (middle of chain) → two linked disacharide tetrapeptide and tripeptide murein units (uncrosslinked, middle of chain) in the periplasm. murein D,D-endopeptidase (murein3px4p) (periplasm), encoded by APECO1_3250 or APECO1_4236 or APECO1_4415.
- two linked disacharide tetrapeptide and tripeptide murein units (uncrosslinked, middle of chain) → N-Acetyl-D-glucosamine(anhydrous)N-Acetylmuramyl-tetrapeptide + N-Acetyl-D-glucosamine(anhydrous)N-Acetylmuramyl-tripeptide in the periplasm. murein lytic transglycosylase (murein4p3p) (periplasm), encoded by APECO1_305 or APECO1_3973 or APECO1_3538 or APECO1_1987 or APECO1_3719 or APECO1_3825.
- H2O + N-Acetyl-D-glucosamine(anhydrous)N-Acetylmuramyl-tripeptide → N-Acetyl-D-glucosamine(anhydrous)N-Acetylmuramic acid + L-alanine-D-glutamate-meso-2,6-diaminoheptanedioate in the periplasm. N-Acetyl-D-glucosamine(anhydrous)N-Acetylmuramyl-tripeptide amidase (periplasm), encoded by APECO1_4113 or APECO1_3688 or APECO1_2222.
- ATP [cytosol] + H2O [cytosol] + L-alanine-D-glutamate-meso-2,6-diaminoheptanedioate [periplasm] → Phosphate [cytosol] + L-alanine-D-glutamate-meso-2,6-diaminoheptanedioate [cytosol] + H+ [cytosol] + ADP [cytosol]. tripeptide (LalaDgluMdap) transport via ABC system (periplasm), encoded by APECO1_483 and APECO1_359 and APECO1_360 and APECO1_361 and APECO1_362.
- L-alanine-D-glutamate-meso-2,6-diaminoheptanedioate + H2O → meso-2,6-Diaminoheptanedioate + L-alanine-D-glutamate in the cytosol. L-alanyl-gamma-D-glutamyl-meso-diaminopimelate hydrolase, encoded by APECO1_479.
- L-alanine-D-glutamate ⇌ L-alanine-L-glutamate in the cytosol. L-alanyl-gamma-glutamate epimerase (EC 5.1.1.20), encoded by APECO1_478.
- L-alanine-L-glutamate + H2O → L-Glutamate + L-Alanine in the cytosol. L-alanyl-gamma-L-glutamate peptidase (EC 3.4.13.18), encoded by APECO1_1732.
- UDP-N-acetylmuramate + L-alanine-D-glutamate-meso-2,6-diaminoheptanedioate + ATP → H+ + UDP-N-acetylmuramoyl-L-alanyl-D-gamma-glutamyl-meso-2,6-diaminopimelate + ADP + Phosphate in the cytosol. UDP-N-acetylmuramate:L-alanyl-gamma-D-glutamyl-meso-diaminopimelate ligase, encoded by APECO1_2159.
- N-Acetyl-D-glucosamine(anhydrous)N-Acetylmuramic acid [periplasm] + H+ [periplasm] → N-Acetyl-D-glucosamine(anhydrous)N-Acetylmuramic acid [cytosol] + H+ [cytosol]. GlcNAc-anhMurNAc transport in via proton symport (periplasm), encoded by APECO1_1578.
- N-Acetyl-D-glucosamine(anhydrous)N-Acetylmuramic acid + H2O → N-Acetyl-D-glucosamine + 1,6-anhydrous-N-Acetylmuramate in the cytosol. N-Acetyl-D-glucosamine(anhydrous)N-Acetylmuramyl beta -1,4-N-acetylglucosaminidase, encoded by APECO1_188.
- ATP + N-Acetyl-D-glucosamine → N-Acetyl-D-glucosamine 6-phosphate + H+ + ADP in the cytosol. N-acetylglucosamine kinase (EC 2.7.1.59), encoded by APECO1_200.
- ATP + 1,6-anhydrous-N-Acetylmuramate + H2O → N-acetylmuramate 6-phosphate + H+ + ADP in the cytosol. 1,6-anhydrous-N-Acetylmuramate kinase, encoded by APECO1_723.
- N-Acetyl-D-glucosamine(anhydrous)N-Acetylmuramyl-tripeptide [periplasm] + H+ [periplasm] → H+ [cytosol] + N-Acetyl-D-glucosamine(anhydrous)N-Acetylmuramyl-tripeptide [cytosol]. GlcNAc-anhMurNAc tripeptide transport in via proton symport (periplasm), encoded by APECO1_1578.
- N-Acetyl-D-glucosamine(anhydrous)N-Acetylmuramyl-tripeptide + H2O → L-alanine-D-glutamate-meso-2,6-diaminoheptanedioate + N-Acetyl-D-glucosamine(anhydrous)N-Acetylmuramic acid in the cytosol. N-Acetyl-D-glucosamine(anhydrous)N-Acetylmuramyl-tripeptide amidase, encoded by APECO1_1879.
- H2O + N-Acetyl-D-glucosamine(anhydrous)N-Acetylmuramyl-tripeptide → 1,6-anhydrous-N-Acetylmuramyl-tripeptide + N-Acetyl-D-glucosamine in the cytosol. N-Acetyl-D-glucosamine(anhydrous)N-Acetylmuramyl-tripeptide beta -1,4-N-acetylglucosaminidase, encoded by APECO1_188.
- H2O + 1,6-anhydrous-N-Acetylmuramyl-tripeptide → L-alanine-D-glutamate-meso-2,6-diaminoheptanedioate + 1,6-anhydrous-N-Acetylmuramate in the cytosol. anhydrous-N-Acetylmuramyl-tripeptide amidase, encoded by APECO1_1879.
- H2O + N-Acetyl-D-glucosamine(anhydrous)N-Acetylmuramyl-tetrapeptide → N-Acetyl-D-glucosamine(anhydrous)N-Acetylmuramic acid + L-alanine-D-glutamate-meso-2,6-diaminoheptanedioate-D-alanine in the periplasm. N-Acetyl-D-glucosamine(anhydrous)N-Acetylmuramyl-tetrapeptide amidase (periplasm), encoded by APECO1_4113 or APECO1_3688 or APECO1_2222.
- H2O + L-alanine-D-glutamate-meso-2,6-diaminoheptanedioate-D-alanine → D-Alanine + L-alanine-D-glutamate-meso-2,6-diaminoheptanedioate in the periplasm. tetrapeptide L,D-carboxypeptidase (periplasm), no gene assigned.
- ATP [cytosol] + H2O [cytosol] + L-alanine-D-glutamate-meso-2,6-diaminoheptanedioate-D-alanine [periplasm] → Phosphate [cytosol] + H+ [cytosol] + ADP [cytosol] + L-alanine-D-glutamate-meso-2,6-diaminoheptanedioate-D-alanine [cytosol]. tetrapeptide (LalaDgluMdapDala) transport via ABC system (periplasm), encoded by APECO1_358 and APECO1_359 and APECO1_360 and APECO1_361 and APECO1_362.
- H2O + L-alanine-D-glutamate-meso-2,6-diaminoheptanedioate-D-alanine → L-alanine-D-glutamate-meso-2,6-diaminoheptanedioate + D-Alanine in the cytosol. tetrapeptide L,D-carboxypeptidase, encoded by APECO1_304.
- UDP-N-acetylmuramate + ATP + L-alanine-D-glutamate-meso-2,6-diaminoheptanedioate-D-alanine → UDP-N-acetylmuramoyl-L-alanyl-D-gamma-glutamyl-meso-2,6-diaminopimelate-D-alanine + Phosphate + H+ + ADP in the cytosol. UDP-N-acetylmuramate:L-alanyl-gamma-D-glutamyl-meso-diaminopimelate-D-alanine ligase, encoded by APECO1_2159.
- UDP-N-acetylmuramoyl-L-alanyl-D-gamma-glutamyl-meso-2,6-diaminopimelate-D-alanine + H2O → UDP-N-acetylmuramoyl-L-alanyl-D-gamma-glutamyl-meso-2,6-diaminopimelate + D-Alanine in the cytosol. UDP-N-acetylmuramoyl-L-alanyl-D-gamma-glutamyl-meso-2,6-diaminopimelate-D-alanine L,D-carboxypeptidase, encoded by APECO1_304.
- H2O + N-Acetyl-D-glucosamine(anhydrous)N-Acetylmuramyl-tetrapeptide → N-Acetyl-D-glucosamine(anhydrous)N-Acetylmuramyl-tripeptide + D-Alanine in the periplasm. N-Acetyl-D-glucosamine(anhydrous)N-Acetylmuramyl-tetrapeptide L,D-carboxypeptidase (periplasmic), no gene assigned.
- N-Acetyl-D-glucosamine(anhydrous)N-Acetylmuramyl-tetrapeptide [periplasm] + H+ [periplasm] → N-Acetyl-D-glucosamine(anhydrous)N-Acetylmuramyl-tetrapeptide [cytosol] + H+ [cytosol]. GlcNAc-anhMurNAc tetrapeptide transport in via proton symport (periplasm), encoded by APECO1_1578.
- N-Acetyl-D-glucosamine(anhydrous)N-Acetylmuramyl-tetrapeptide + H2O → N-Acetyl-D-glucosamine(anhydrous)N-Acetylmuramic acid + L-alanine-D-glutamate-meso-2,6-diaminoheptanedioate-D-alanine in the cytosol. N-Acetyl-D-glucosamine(anhydrous)N-Acetylmuramyl-tetrapeptide amidase, encoded by APECO1_1879.
- N-Acetyl-D-glucosamine(anhydrous)N-Acetylmuramyl-tetrapeptide + H2O → D-Alanine + N-Acetyl-D-glucosamine(anhydrous)N-Acetylmuramyl-tripeptide in the cytosol. N-Acetyl-D-glucosamine(anhydrous)N-Acetylmuramyl-tetrapeptide L,D-carboxypeptidase, encoded by APECO1_304.
- N-Acetyl-D-glucosamine(anhydrous)N-Acetylmuramyl-tetrapeptide + H2O → 1,6-anhydrous-N-Acetylmuramyl-tetrapeptide + N-Acetyl-D-glucosamine in the cytosol. N-Acetyl-D-glucosamine(anhydrous)N-Acetylmuramyl-tetrapeptide beta -1,4-N-acetylglucosaminidase, encoded by APECO1_188.
- 1,6-anhydrous-N-Acetylmuramyl-tetrapeptide + H2O → 1,6-anhydrous-N-Acetylmuramate + L-alanine-D-glutamate-meso-2,6-diaminoheptanedioate-D-alanine in the cytosol. anhydrous-N-Acetylmuramyl-tetrapeptide amidase, encoded by APECO1_1879.
- 1,6-anhydrous-N-Acetylmuramyl-tetrapeptide + H2O → 1,6-anhydrous-N-Acetylmuramyl-tripeptide + D-Alanine in the cytosol. anhydrous-N-Acetylmuramyl-tetrapeptide L,D-carboxypeptidase, encoded by APECO1_304.
- H2O + two disacharide linked murein units, pentapeptide crosslinked tetrapeptide (A2pm->D-ala) (middle of chain) → two linked disacharide pentapeptide and tetrapeptide murein units (uncrosslinked, middle of chain) in the periplasm. murein D,D-endopeptidase (murein5px4p) (periplasm), encoded by APECO1_3250 or APECO1_4236 or APECO1_4415.
- H2O + three disacharide linked murein units (tetrapeptide crosslinked tetrapeptide (A2pm->D-ala) & tetrapeptide corsslinked tetrapeptide (A2pm->D-ala)) (middle of chain) → three disacharide linked murein units (tetrapeptide crosslinked tetrapeptide (A2pm->D-ala), one uncrosslinked tetrapaptide) (middle of chain) in the periplasm. murein D,D-endopeptidase (murein4px4px4p) (periplasm), encoded by APECO1_3250 or APECO1_4236 or APECO1_4415.
- three disacharide linked murein units (tetrapeptide crosslinked tetrapeptide (A2pm->D-ala), one uncrosslinked tetrapaptide) (middle of chain) → two disacharide linked murein units, tetrapeptide corsslinked tetrapeptide (A2pm->D-ala) (middle of chain) + N-Acetyl-D-glucosamine(anhydrous)N-Acetylmuramyl-tetrapeptide in the periplasm. murein lytic transglycosylase (murein4px4p4p) (periplasm), encoded by APECO1_3825 or APECO1_305 or APECO1_3538 or APECO1_3973 or APECO1_1987 or APECO1_3719.
- H2O + two disacharide linked murein units, tetrapeptide corsslinked tetrapeptide (A2pm->D-ala) (middle of chain) → two linked disacharide tetrapeptide murein units (uncrosslinked, middle of chain) in the periplasm. murein D,D-endopeptidase (murein4px4p) (periplasm), encoded by APECO1_3250 or APECO1_4236 or APECO1_4415.
- two linked disacharide tetrapeptide murein units (uncrosslinked, middle of chain) → 2 N-Acetyl-D-glucosamine(anhydrous)N-Acetylmuramyl-tetrapeptide in the periplasm. murein lytic transglycosylase (murein4p4p) (periplasm), encoded by APECO1_3973 or APECO1_3538 or APECO1_1987 or APECO1_3719 or APECO1_3825 or APECO1_305.
- two disacharide linked murein units, tripeptide crosslinked tripeptide (A2pm->A2pm) (middle of chain) + H2O → two linked disacharide tripeptide murein units (uncrosslinked, middle of chain) in the periplasm. murein L,D-endopeptidase (murein3px3p) (periplasm), no gene assigned.
- two linked disacharide tripeptide murein units (uncrosslinked, middle of chain) → 2 N-Acetyl-D-glucosamine(anhydrous)N-Acetylmuramyl-tripeptide in the periplasm. murein lytic transglycosylase (murein3p3p) (periplasm), encoded by APECO1_305 or APECO1_3538 or APECO1_3973 or APECO1_1987 or APECO1_3719 or APECO1_3825.
- two disacharide linked murein units, pentapeptide corsslinked tripeptide (A2pm->A2pm) (middle of chain) + H2O → two linked disacharide pentapeptide and tripeptide murein units (uncrosslinked, middle of chain) in the periplasm. murein L,D-endopeptidase (murein5px3p) (periplasm), no gene assigned.

Genes: APECO1_483, APECO1_359, APECO1_360, APECO1_361, APECO1_362, APECO1_304, APECO1_358, APECO1_200, APECO1_1879, APECO1_4113, APECO1_3688, APECO1_2222, APECO1_188, APECO1_1578, APECO1_478, APECO1_723, APECO1_479, APECO1_1732, APECO1_3250, APECO1_4236, APECO1_4415, APECO1_3973, APECO1_3538, APECO1_1987, APECO1_3719, APECO1_3825, APECO1_305, APECO1_2159

Subsystem: Murein Recycling